Tyrosine, Tryptophan, and Phenylalanine Metabolism in Escherichia coli str. K-12 substr. MG1655
Subsystem of m9-EX_ac_e:3.33-deletion_CraContext_Model (extrevaro/e-merlin), a genome-scale metabolic model of Escherichia coli str. K-12 substr. MG1655. It holds 23 reactions and 24 genes.
The model file names no subsystems; reactions are grouped by the subsystem or pathway that their identifiers have in BiGG, VMH, KEGG or MetaCyc, so a group may be only a fragment of its pathway.

reaction | equation | compartment | EC | gene rule | PMID
DDPA: 3-deoxy-D-arabino-heptulosonate 7-phosphate synthetase | D-Erythrose 4-phosphate + H2O + Phosphoenolpyruvate => 2-Dehydro-3-deoxy-D-arabino-heptonate 7-phosphate + Phosphate | cytosol | 2.5.1.54 | aroG [b0754] or aroH [b1704] or aroF [b2601] | -
DHQS: 3-dehydroquinate synthase | 2-Dehydro-3-deoxy-D-arabino-heptonate 7-phosphate => 3-Dehydroquinate + Phosphate | cytosol | 4.2.3.4 | aroB [b3389] | -
DHQTi: 3-dehydroquinate dehydratase, irreversible | 3-Dehydroquinate => 3-Dehydroshikimate + H2O | cytosol | 4.2.1.10 | aroD [b1693] | -
SHK3Dr: Shikimate dehydrogenase | 3-Dehydroshikimate + H+ + Nicotinamide adenine dinucleotide phosphate - reduced <=> Nicotinamide adenine dinucleotide phosphate + Shikimate | cytosol | 1.1.1.25, 1.1.1.282 | ydiB [b1692] or aroE [b3281] | -
SHKK: Shikimate kinase | ATP C10H12N5O13P3 + Shikimate => ADP C10H12N5O10P2 + H+ + Shikimate 5-phosphate | cytosol | 2.7.1.71 | aroL [b0388] or aroK [b3390] | -
PSCVT: 3-phosphoshikimate 1-carboxyvinyltransferase | Phosphoenolpyruvate + Shikimate 5-phosphate <=> 5-O-(1-Carboxyvinyl)-3-phosphoshikimate + Phosphate | cytosol | 2.5.1.19 | aroA [b0908] | -
CHORS: Chorismate synthase | 5-O-(1-Carboxyvinyl)-3-phosphoshikimate => Chorismate + Phosphate | cytosol | 4.2.3.5 | aroC [b2329] | -
ANS: Anthranilate synthase | Chorismate + L-Glutamine => Anthranilate + L-Glutamate + H+ + Pyruvate | cytosol | 4.1.3.27 | trpD [b1263] and trpE [b1264] | -
ACANTHAT: Acetyl-CoA:anthranilate acetyltransferase | Acetyl-CoA + Anthranilate => N-Acetylanthranilate + Coenzyme A | cytosol | - | nhoA [b1463] | -
ANPRT: Anthranilate phosphoribosyltransferase | Anthranilate + 5-Phospho-alpha-D-ribose 1-diphosphate => Diphosphate + N-(5-Phospho-D-ribosyl)anthranilate | cytosol | 2.4.2.18 | trpD [b1263] | -
PRAIi: Phosphoribosylanthranilate isomerase (irreversible) | N-(5-Phospho-D-ribosyl)anthranilate => 1-(2-Carboxyphenylamino)-1-deoxy-D-ribulose 5-phosphate | cytosol | 5.3.1.24 | trpC [b1262] | -
IGPS: Indole-3-glycerol-phosphate synthase | 1-(2-Carboxyphenylamino)-1-deoxy-D-ribulose 5-phosphate + H+ => C'-(3-Indolyl)-glycerol 3-phosphate + CO2 + H2O | cytosol | 4.1.1.48 | trpC [b1262] | -
TRPS1: Tryptophan synthase (indoleglycerol phosphate) | C'-(3-Indolyl)-glycerol 3-phosphate + L-Serine => Glyceraldehyde 3-phosphate + H2O + L-Tryptophan | cytosol | 4.2.1.20 | trpA [b1260] and trpB [b1261] | -
TRPAS2: Tryptophanase (L-tryptophan) | H2O + L-Tryptophan <=> Ammonium + Indole + Pyruvate | cytosol | 4.1.99.1 | tnaA [b3708] | -
TRPS2: Tryptophan synthase (indole) | Indole + L-Serine => H2O + L-Tryptophan | cytosol | 4.2.1.122, 4.2.1.20 | trpA [b1260] and trpB [b1261] | -
TRPS3: Tryptophan synthase (indoleglycerol phosphate) | C'-(3-Indolyl)-glycerol 3-phosphate => Glyceraldehyde 3-phosphate + Indole | cytosol | 4.1.2.8, 4.2.1.20 | trpA [b1260] and trpB [b1261] | -
PHETA1: Phenylalanine transaminase | 2-Oxoglutarate + L-Phenylalanine <=> L-Glutamate + Phenylpyruvate | cytosol | 2.6.1.1, 2.6.1.5, 2.6.1.57 | aspC [b0928] or ilvE [b3770] or tyrB [b4054] | -
TYRTA: Tyrosine transaminase | 2-Oxoglutarate + L-Tyrosine <=> 3-(4-Hydroxyphenyl)pyruvate + L-Glutamate | cytosol | 2.6.1.1, 2.6.1.5, 2.6.1.57 | aspC [b0928] or tyrB [b4054] | -
CHORM: Chorismate mutase | Chorismate => Prephenate | cytosol | 5.4.99.5 | pheA [b2599] or tyrA [b2600] | -
PPND: Prephenate dehydrogenase | Nicotinamide adenine dinucleotide + Prephenate => 3-(4-Hydroxyphenyl)pyruvate + CO2 + Nicotinamide adenine dinucleotide - reduced | cytosol | 1.3.1.12 | tyrA [b2600] | -
PPNDH: Prephenate dehydratase | H+ + Prephenate => CO2 + H2O + Phenylpyruvate | cytosol | 4.2.1.51, 4.2.1.91 | pheA [b2599] | -
QUINDH: Quinate dehydrogenase | Nicotinamide adenine dinucleotide + Quinate <=> 3-Dehydroquinate + 2 H+ + Nicotinamide adenine dinucleotide - reduced | cytosol | 1.1.1.24, 1.1.1.282 | ydiB [b1692] | -
TYRPpp: Phospho-L-tyrosine phosphatase (periplasmic) | H2O + Phosphotyrosine => L-Tyrosine + Phosphate | periplasm | - | aphA [b4055] | -

Genes: nhoA, trpD, trpE, pheA, tyrA, aroC, aroG, aroH, aroF, aroB, aroD, trpC, aspC, ilvE, tyrB, aroA, ydiB, aroE, aroL, aroK, tnaA, trpA, trpB, aphA